1163740.3 (emmamglass/PATHGENN): Citrate cycle (TCA cycle)
Organism: Helicobacter pylori Shi112
8 reactions and 9 genes.
The model file names no subsystems; reactions are grouped by the subsystem or pathway that their identifiers have in BiGG, VMH, KEGG or MetaCyc, so a group may be only a fragment of its pathway.
Identifiers like hhp:HPSH112_00940 are KEGG genes, often of other species, which seem to stand in for this genome's matching genes.

reaction | equation | compartment | EC | gene rule | PMID
rxn30643_c: Complex_II | Succinate + Q ⇌ Fumarate + QH2 | cytosol | 1.3.5.1 | hhp:HPSH112_00940 or hhe:HH_1813 or hhp:HPSH112_00945 or hhp:HPSH112_00950 | -
rxn33856_c: Fumarate Hydratase | L-Malate ⇌ H2O + Fumarate | cytosol | 4.2.1.2 | hhp:HPSH112_06640 | -
rxn05815_c: (S)-Malate:(acceptor) oxidoreductase | L-Malate + A ⇌ Oxaloacetate + AH2 | cytosol | 1.1.5.4 | hhp:HPSH112_00415 | -
rxn34204_c: Citrate Synthase | H2O + Acetyl-CoA + Oxaloacetate → Citrate + CoA + H+ | cytosol | 2.3.3.1, 2.3.3.16, 2.3.3.3 | hhp:HPSH112_00125 | -
rxn33231_c: Aconitate Hydratase | Citrate ⇌ H2O + cis-Aconitate | cytosol | 4.2.1.3, 4.2.1.4 | hhp:HPSH112_03100 | -
rxn34304_c: Aconitate Hydratase, Cytoplasmic, Putative / Citrate Hydro-Lyase/Aconitase, Putative | cis-Aconitate + H2O ⇌ Isocitrate | cytosol | 4.2.1.3 | hhp:HPSH112_03100 | -
rxn32171_c: Isocitrate:Nadp+ Oxidoreductase | Isocitrate + NADP ⇌ NADPH + H+ + Oxalosuccinate | cytosol | 1.1.1.42 | hhp:HPSH112_00130 | -
rxn25051_c: IDH (ambiguous) | Oxalosuccinate + H+ → CO2 + 2-Oxoglutarate | cytosol | 1.1.1.42, 4.1.1.- | hhp:HPSH112_00130 | -

Genes: hhp:HPSH112_00940, hhe:HH_1813, hhp:HPSH112_00945, hhp:HPSH112_00950, hhp:HPSH112_00125, hhp:HPSH112_00130, hhp:HPSH112_00415, hhp:HPSH112_06640, hhp:HPSH112_03100